Riboflavin metabolism in an organism or community that the file does not name
Subsystem of SRR9220406.asm1 (Gibbons-Lab/2021_microbiome_course_data), a genome-scale metabolic model of an organism or community that the file does not name. It holds 3 reactions and 7 genes.
The model file names no subsystems; reactions are grouped by the subsystem or pathway that their identifiers have in BiGG, VMH, KEGG or MetaCyc, so a group may be only a fragment of its pathway.

reaction | equation | compartment | EC | gene rule | PMID
Acid phosphatase (FMN) | FMN C17H19N4O9P + H2O → Phosphate + Riboflavin C17H20N4O6 | cytosol | 3.1.3.102, 3.1.3.2 | k141_106_255 or k141_113_42 or k141_152_45 or k141_187_47 | -
GTP cyclohydrolase II | GTP + 3 H2O → 2 5 Diamino 6 hydroxy 4 5 phosphoribosylamino pyrimidine + Formate + 2 H+ + Diphosphate | cytosol | - | k141_168_37 or k141_21_25 | -
Diaminohydroxyphosphoribosylaminopyrimidine deaminase | 2 5 Diamino 6 hydroxy 4 5 phosphoribosylamino pyrimidine + H2O + H+ → 5-Amino-6-(5'-phosphoribosylamino)uracil + Ammonium | cytosol | - | k141_187_80 | -